One subsystem of AGORA 1.03 Corynebacterium striatum ATCC 6940, a genome-scale metabolic model of Corynebacterium striatum ATCC 6940: 12 reactions and 14 genes.

1. Carbamoyl-Phosphate Synthase (Glutamine-Hydrolysing), EC 6.3.5.5
   2 ATP + L-glutamine + Water + Bicarbonate → 2 ADP + Carbamoyl phosphate + L-glutamate(1-) + 2 proton + hydrogenphosphate  (cytosol)
   Genes: 525268.3.peg.2152 or 525268.3.peg.2153

2. aspartate carbamoyltransferase, EC 2.1.3.2
   L-aspartate(1-) + Carbamoyl phosphate → N-Carbamoyl-L-aspartate + proton + hydrogenphosphate  (cytosol)
   Genes: 525268.3.peg.2155

3. Dihydroorotase, EC 3.5.2.3
   (S)-dihydroorotate + Water ⇌ N-Carbamoyl-L-aspartate + proton  (cytosol)
   Genes: 525268.3.peg.2154

4. CTP Synthase (Glutamine), EC 6.3.4.2
   ATP + L-glutamine + Water + UTP → ADP + CTP + L-glutamate(1-) + 2 proton + hydrogenphosphate  (cytosol)
   Genes: 525268.3.peg.1013

5. dihydoorotic acid dehydrogenase (quinone8)
   (S)-dihydroorotate + Ubiquinone-8 → Orotate + Ubiquinol-8  (cytosol)
   Genes: g.1991.peg.1381

6. Orotidine-5-phosphate pyrophosphate phosphoribosyltransferase
   Orotate + 5-Phospho-alpha-D-ribose 1-diphosphate → Orotidine 5-phosphate + Diphosphate  (cytosol)
   Genes: 525268.3.peg.1055

7. Orotidine-5-Phosphate Decarboxylase, EC 4.1.1.23
   proton + Orotidine 5-phosphate → carbon dioxide + UMP  (cytosol)
   Genes: 525268.3.peg.2151

8. dihydroorotic acid (menaquinone-8)
   (S)-dihydroorotate + Menaquinone 8 → Menaquinol 8 + Orotate  (cytosol)
   Genes: g.1991.peg.1381

9. Fumarate dependent DHORD, EC 1.3.98.1
   (S)-dihydroorotate + Fumarate → Orotate + Succinate  (cytosol)
   Genes: 525268.3.peg.2087

10. thymidine kinase GTPThymidine
   GTP + Thymidine → dTMP + GDP + proton  (cytosol)

11. Uridine Kinase (ATP:Uridine), EC 2.7.1.213, 2.7.1.48
   ATP + Uridine → ADP + proton + UMP  (cytosol)

12. yUMP synthetase
   alpha-D-Ribose 5-phosphate + uracil ⇌ Water + Pseudouridine 5-phosphate  (cytosol)
   Genes: (g.1991.peg.2100 and g.1991.peg.2349) or (unknown gene and g.1991.peg.1798 and g.1991.peg.1011 and unknown genes and g.1991.peg.802)

Subsystem: Pyrimidine synthesis